A KEGG organism pathway
Organism: Staphylococcus lugdunensis N920143 (Prokaryotes > Bacteria > Bacilli > Staphylococcus)
Derived from the reference map by orthology, which does not show that the pathway is active here.

Reaction sequence 1:
1. Acetyl-[acyl-carrier protein] + Malonyl-[acyl-carrier protein] => Acetoacetyl-[acp]. Acetyl-[acyl-carrier protein] + Malonyl-[acyl-carrier protein] <=> Acetoacetyl-[acp] + CO2 + Acyl-carrier protein (R04355, EC 2.3.1.179). Catalysed by 3-oxoacyl-[acyl-carrier-protein] synthase II: fabF (SLUG_18750).
2. Acetoacetyl-[acp] <=> (3R)-3-Hydroxybutanoyl-[acyl-carrier protein]. (3R)-3-Hydroxybutanoyl-[acyl-carrier protein] + NADP+ <=> Acetoacetyl-[acp] + NADPH + H+ (R04533, EC 1.1.1.100). Catalysed by 3-oxoacyl-[acyl-carrier protein] reductase: SLUG_02150, SLUG_02180, SLUG_03460, SLUG_16160, fabG (SLUG_16720).
3. (3R)-3-Hydroxybutanoyl-[acyl-carrier protein] <=> But-2-enoyl-[acyl-carrier protein]. (3R)-3-Hydroxybutanoyl-[acyl-carrier protein] <=> But-2-enoyl-[acyl-carrier protein] + H2O (R04428, EC 4.2.1.59). Catalysed by 3-hydroxyacyl-[acyl-carrier-protein] dehydratase: fabZ (SLUG_09670).
4. But-2-enoyl-[acyl-carrier protein] <=> Butyryl-[acp]. Butyryl-[acp] + NAD+ <=> But-2-enoyl-[acyl-carrier protein] + NADH + H+ (R04429, EC 1.3.1.9). Catalysed by enoyl-[acyl-carrier protein] reductase I: fabI (SLUG_18520). Alternatively: Butyryl-[acp] + NADP+ <=> But-2-enoyl-[acyl-carrier protein] + NADPH + H+ (R04430, EC 1.3.1.10). Catalysed by enoyl-[acyl-carrier protein] reductase I: fabI.
5. Butyryl-[acp] + Malonyl-[acyl-carrier protein] => 3-Oxohexanoyl-[acp]. Butyryl-[acp] + Malonyl-[acyl-carrier protein] <=> 3-Oxohexanoyl-[acp] + CO2 + Acyl-carrier protein (R04952, EC 2.3.1.179). Catalysed by 3-oxoacyl-[acyl-carrier-protein] synthase II: fabF.
6. 3-Oxohexanoyl-[acp] <=> (3R)-3-Hydroxyhexanoyl-[acyl-carrier protein]. (3R)-3-Hydroxyhexanoyl-[acyl-carrier protein] + NADP+ <=> 3-Oxohexanoyl-[acp] + NADPH + H+ (R04953, EC 1.1.1.100). Catalysed by 3-oxoacyl-[acyl-carrier protein] reductase: SLUG_02150, SLUG_02180, SLUG_03460, SLUG_16160, fabG.
7. (3R)-3-Hydroxyhexanoyl-[acyl-carrier protein] <=> trans-Hex-2-enoyl-[acp]. (3R)-3-Hydroxyhexanoyl-[acyl-carrier protein] <=> trans-Hex-2-enoyl-[acp] + H2O (R04954, EC 4.2.1.59). Catalysed by 3-hydroxyacyl-[acyl-carrier-protein] dehydratase: fabZ.
8. trans-Hex-2-enoyl-[acp] <=> Hexanoyl-[acp]. Hexanoyl-[acp] + NAD+ <=> trans-Hex-2-enoyl-[acp] + NADH + H+ (R04955, EC 1.3.1.9). Catalysed by enoyl-[acyl-carrier protein] reductase I: fabI. Alternatively: Hexanoyl-[acp] + NADP+ <=> trans-Hex-2-enoyl-[acp] + NADPH + H+ (R04956, EC 1.3.1.10). Catalysed by enoyl-[acyl-carrier protein] reductase I: fabI.
9. Hexanoyl-[acp] + Malonyl-[acyl-carrier protein] => 3-Oxooctanoyl-[acp]. Hexanoyl-[acp] + Malonyl-[acyl-carrier protein] <=> 3-Oxooctanoyl-[acp] + CO2 + Acyl-carrier protein (R04957, EC 2.3.1.179). Catalysed by 3-oxoacyl-[acyl-carrier-protein] synthase II: fabF.
10. 3-Oxooctanoyl-[acp] <=> (3R)-3-Hydroxyoctanoyl-[acyl-carrier protein]. (3R)-3-Hydroxyoctanoyl-[acyl-carrier protein] + NADP+ <=> 3-Oxooctanoyl-[acp] + NADPH + H+ (R04536, EC 1.1.1.100). Catalysed by 3-oxoacyl-[acyl-carrier protein] reductase: SLUG_02150, SLUG_02180, SLUG_03460, SLUG_16160, fabG.
11. (3R)-3-Hydroxyoctanoyl-[acyl-carrier protein] <=> trans-Oct-2-enoyl-[acp]. (3R)-3-Hydroxyoctanoyl-[acyl-carrier protein] <=> trans-Oct-2-enoyl-[acp] + H2O (R04537, EC 4.2.1.59). Catalysed by 3-hydroxyacyl-[acyl-carrier-protein] dehydratase: fabZ.
12. trans-Oct-2-enoyl-[acp] <=> Octanoyl-[acp]. Octanoyl-[acp] + NAD+ <=> trans-Oct-2-enoyl-[acp] + NADH + H+ (R04958, EC 1.3.1.9). Catalysed by enoyl-[acyl-carrier protein] reductase I: fabI. Alternatively: Octanoyl-[acp] + NADP+ <=> trans-Oct-2-enoyl-[acp] + NADPH + H+ (R04959, EC 1.3.1.10). Catalysed by enoyl-[acyl-carrier protein] reductase I: fabI.
13. Octanoyl-[acp] + Malonyl-[acyl-carrier protein] => 3-Oxodecanoyl-[acp]. Octanoyl-[acp] + Malonyl-[acyl-carrier protein] <=> 3-Oxodecanoyl-[acp] + CO2 + Acyl-carrier protein (R04960, EC 2.3.1.179). Catalysed by 3-oxoacyl-[acyl-carrier-protein] synthase II: fabF.
14. 3-Oxodecanoyl-[acp] <=> (3R)-3-Hydroxydecanoyl-[acyl-carrier protein]. (3R)-3-Hydroxydecanoyl-[acyl-carrier protein] + NADP+ <=> 3-Oxodecanoyl-[acp] + NADPH (R04534, EC 1.1.1.100). Catalysed by 3-oxoacyl-[acyl-carrier protein] reductase: SLUG_02150, SLUG_02180, SLUG_03460, SLUG_16160, fabG.
15. (3R)-3-Hydroxydecanoyl-[acyl-carrier protein] <=> trans-Dec-2-enoyl-[acp]. (3R)-3-Hydroxydecanoyl-[acyl-carrier protein] <=> trans-Dec-2-enoyl-[acp] + H2O (R04535, EC 4.2.1.59). Catalysed by 3-hydroxyacyl-[acyl-carrier-protein] dehydratase: fabZ.
16. trans-Dec-2-enoyl-[acp] <=> Decanoyl-[acp]. Decanoyl-[acp] + NAD+ <=> trans-Dec-2-enoyl-[acp] + NADH + H+ (R04961, EC 1.3.1.9). Catalysed by enoyl-[acyl-carrier protein] reductase I: fabI. Alternatively: Decanoyl-[acp] + NADP+ <=> trans-Dec-2-enoyl-[acp] + NADPH + H+ (R04962, EC 1.3.1.10). Catalysed by enoyl-[acyl-carrier protein] reductase I: fabI.
17. Decanoyl-[acp] + Malonyl-[acyl-carrier protein] => 3-Oxododecanoyl-[acp]. Decanoyl-[acp] + Malonyl-[acyl-carrier protein] <=> 3-Oxododecanoyl-[acp] + CO2 + Acyl-carrier protein (R04963, EC 2.3.1.179). Catalysed by 3-oxoacyl-[acyl-carrier-protein] synthase II: fabF.
18. 3-Oxododecanoyl-[acp] <=> (3R)-3-Hydroxydodecanoyl-[acyl-carrier protein]. (3R)-3-Hydroxydodecanoyl-[acyl-carrier protein] + NADP+ <=> 3-Oxododecanoyl-[acp] + NADPH + H+ (R04964, EC 1.1.1.100). Catalysed by 3-oxoacyl-[acyl-carrier protein] reductase: SLUG_02150, SLUG_02180, SLUG_03460, SLUG_16160, fabG.
19. (3R)-3-Hydroxydodecanoyl-[acyl-carrier protein] <=> trans-Dodec-2-enoyl-[acp]. (3R)-3-Hydroxydodecanoyl-[acyl-carrier protein] <=> trans-Dodec-2-enoyl-[acp] + H2O (R04965, EC 4.2.1.59). Catalysed by 3-hydroxyacyl-[acyl-carrier-protein] dehydratase: fabZ.
20. trans-Dodec-2-enoyl-[acp] <=> Dodecanoyl-[acyl-carrier protein]. Dodecanoyl-[acyl-carrier protein] + NAD+ <=> trans-Dodec-2-enoyl-[acp] + NADH + H+ (R04724, EC 1.3.1.9). Catalysed by enoyl-[acyl-carrier protein] reductase I: fabI. Alternatively: Dodecanoyl-[acyl-carrier protein] + NADP+ <=> trans-Dodec-2-enoyl-[acp] + NADPH + H+ (R04725, EC 1.3.1.10). Catalysed by enoyl-[acyl-carrier protein] reductase I: fabI.
21. Dodecanoyl-[acyl-carrier protein] + Malonyl-[acyl-carrier protein] => 3-Oxotetradecanoyl-[acp]. Dodecanoyl-[acyl-carrier protein] + Malonyl-[acyl-carrier protein] <=> 3-Oxotetradecanoyl-[acp] + CO2 + Acyl-carrier protein (R04726, EC 2.3.1.179). Catalysed by 3-oxoacyl-[acyl-carrier-protein] synthase II: fabF.
22. 3-Oxotetradecanoyl-[acp] <=> (3R)-3-Hydroxytetradecanoyl-[acyl-carrier protein]. (3R)-3-Hydroxytetradecanoyl-[acyl-carrier protein] + NADP+ <=> 3-Oxotetradecanoyl-[acp] + NADPH + H+ (R04566, EC 1.1.1.100). Catalysed by 3-oxoacyl-[acyl-carrier protein] reductase: SLUG_02150, SLUG_02180, SLUG_03460, SLUG_16160, fabG.
23. (3R)-3-Hydroxytetradecanoyl-[acyl-carrier protein] <=> trans-Tetradec-2-enoyl-[acp]. (3R)-3-Hydroxytetradecanoyl-[acyl-carrier protein] <=> trans-Tetradec-2-enoyl-[acp] + H2O (R04568, EC 4.2.1.59). Catalysed by 3-hydroxyacyl-[acyl-carrier-protein] dehydratase: fabZ.
24. trans-Tetradec-2-enoyl-[acp] <=> Tetradecanoyl-[acp]. Tetradecanoyl-[acp] + NAD+ <=> trans-Tetradec-2-enoyl-[acp] + NADH + H+ (R04966, EC 1.3.1.9). Catalysed by enoyl-[acyl-carrier protein] reductase I: fabI. Alternatively: Tetradecanoyl-[acp] + NADP+ <=> trans-Tetradec-2-enoyl-[acp] + NADPH + H+ (R04967, EC 1.3.1.10). Catalysed by enoyl-[acyl-carrier protein] reductase I: fabI.
25. Tetradecanoyl-[acp] + Malonyl-[acyl-carrier protein] => 3-Oxohexadecanoyl-[acp]. Tetradecanoyl-[acp] + Malonyl-[acyl-carrier protein] <=> 3-Oxohexadecanoyl-[acp] + CO2 + Acyl-carrier protein (R04968, EC 2.3.1.179). Catalysed by 3-oxoacyl-[acyl-carrier-protein] synthase II: fabF.
26. 3-Oxohexadecanoyl-[acp] <=> (3R)-3-Hydroxypalmitoyl-[acyl-carrier protein]. (3R)-3-Hydroxypalmitoyl-[acyl-carrier protein] + NADP+ <=> 3-Oxohexadecanoyl-[acp] + NADPH + H+ (R04543, EC 1.1.1.100). Catalysed by 3-oxoacyl-[acyl-carrier protein] reductase: SLUG_02150, SLUG_02180, SLUG_03460, SLUG_16160, fabG.
27. (3R)-3-Hydroxypalmitoyl-[acyl-carrier protein] <=> trans-Hexadec-2-enoyl-[acp]. (3R)-3-Hydroxypalmitoyl-[acyl-carrier protein] <=> trans-Hexadec-2-enoyl-[acp] + H2O (R04544, EC 4.2.1.59). Catalysed by 3-hydroxyacyl-[acyl-carrier-protein] dehydratase: fabZ.
28. trans-Hexadec-2-enoyl-[acp] <=> Hexadecanoyl-[acp]. Hexadecanoyl-[acp] + NAD+ <=> trans-Hexadec-2-enoyl-[acp] + NADH + H+ (R04969, EC 1.3.1.9). Catalysed by enoyl-[acyl-carrier protein] reductase I: fabI. Alternatively: Hexadecanoyl-[acp] + NADP+ <=> trans-Hexadec-2-enoyl-[acp] + NADPH + H+ (R04970, EC 1.3.1.10). Catalysed by enoyl-[acyl-carrier protein] reductase I: fabI.

Reaction sequence 2 (genes listed for only part of it):
1. Acetyl-CoA <=> Malonyl-CoA. ATP + Acetyl-CoA + HCO3- <=> ADP + Orthophosphate + Malonyl-CoA (R00742, EC 6.4.1.2). Catalysed by acetyl-CoA carboxylase, biotin carboxylase subunit: SLUG_13100, accC (SLUG_13850); acetyl-CoA carboxylase carboxyl transferase subunit alpha: accA (SLUG_12280); acetyl-CoA carboxylase carboxyl transferase subunit beta: accD (SLUG_12270); acetyl-CoA carboxylase biotin carboxyl carrier protein: SLUG_13090, accB (SLUG_13840).
2. Malonyl-CoA => Malonyl-[acyl-carrier protein]. Malonyl-CoA + Acyl-carrier protein <=> CoA + Malonyl-[acyl-carrier protein] (R01626, EC 2.3.1.39). Catalysed by [acyl-carrier-protein] S-malonyltransferase: fabD (SLUG_16730).
3. From the substrate of step 1: Acetyl-CoA => Acetyl-[acyl-carrier protein]. Reaction R01624. No gene is listed for this step.
4. Acetyl-[acyl-carrier protein] + Malonyl-[acyl-carrier protein] => Acetoacetyl-[acp]. Reaction R04355 (fabF), as in step 1 of reaction sequence 1.
Alternative to steps 3-4: Acetyl-CoA + Malonyl-[acyl-carrier protein] => Acetoacetyl-[acp]. Acetyl-CoA + Malonyl-[acyl-carrier protein] <=> Acetoacetyl-[acp] + CoA + CO2 (R10707, EC 2.3.1.180). Catalysed by 3-oxoacyl-[acyl-carrier-protein] synthase III: fabH (SLUG_18760).

Further reactions:
Hexadecanoic acid => Palmitoyl-CoA. ATP + Hexadecanoic acid + CoA <=> AMP + Palmitoyl-CoA + Diphosphate (R01280, EC 6.2.1.3). Catalysed by long-chain-fatty-acid---CoA ligase: SLUG_16650.
Acyl-[acyl-carrier protein] + Malonyl-[acyl-carrier protein] => 3-Oxoacyl-[acyl-carrier protein]. Acyl-[acyl-carrier protein] + Malonyl-[acyl-carrier protein] <=> 3-Oxoacyl-[acyl-carrier protein] + CO2 + Acyl-carrier protein (R02768, EC 2.3.1.179). Catalysed by 3-oxoacyl-[acyl-carrier-protein] synthase II: fabF.
3-Oxoacyl-[acyl-carrier protein] <=> (3R)-3-Hydroxyacyl-[acyl-carrier protein]. (3R)-3-Hydroxyacyl-[acyl-carrier protein] + NADP+ <=> 3-Oxoacyl-[acyl-carrier protein] + NADPH + H+ (R02767, EC 1.1.1.100). Catalysed by 3-oxoacyl-[acyl-carrier protein] reductase: SLUG_02150, SLUG_02180, SLUG_03460, SLUG_16160, fabG.
(3R)-3-Hydroxyacyl-[acyl-carrier protein] <=> trans-2,3-Dehydroacyl-[acyl-carrier protein]. (3R)-3-Hydroxyacyl-[acyl-carrier protein] <=> trans-2,3-Dehydroacyl-[acyl-carrier protein] + H2O (R10208, EC 4.2.1.59). Catalysed by 3-hydroxyacyl-[acyl-carrier-protein] dehydratase: fabZ.
trans-2,3-Dehydroacyl-[acyl-carrier protein] <=> Acyl-[acyl-carrier protein]. Acyl-[acyl-carrier protein] + NAD+ <=> trans-2,3-Dehydroacyl-[acyl-carrier protein] + NADH + H+ (R01403, EC 1.3.1.9). Catalysed by enoyl-[acyl-carrier protein] reductase I: fabI.
trans-2,3-Dehydroacyl-[acyl-carrier protein] <=> Acyl-[acyl-carrier protein]. Acyl-[acyl-carrier protein] + NADP+ <=> trans-2,3-Dehydroacyl-[acyl-carrier protein] + NADPH + H+ (R01404, EC 1.3.1.10). Catalysed by enoyl-[acyl-carrier protein] reductase I: fabI.
Hexadecanoyl-[acp] + Malonyl-[acyl-carrier protein] => 3-Oxostearoyl-[acp]. Hexadecanoyl-[acp] + Malonyl-[acyl-carrier protein] <=> 3-Oxostearoyl-[acp] + Acyl-carrier protein + CO2 (R07762, EC 2.3.1.179). Catalysed by 3-oxoacyl-[acyl-carrier-protein] synthase II: fabF.
3-Oxostearoyl-[acp] <=> (3R)-3-Hydroxyoctadecanoyl-[acyl-carrier protein]. 3-Oxostearoyl-[acp] + NADPH + H+ <=> (3R)-3-Hydroxyoctadecanoyl-[acyl-carrier protein] + NADP+ (R07763, EC 1.1.1.100). Catalysed by 3-oxoacyl-[acyl-carrier protein] reductase: SLUG_02150, SLUG_02180, SLUG_03460, SLUG_16160, fabG.
(3R)-3-Hydroxyoctadecanoyl-[acyl-carrier protein] <=> (2E)-Octadecenoyl-[acp]. (3R)-3-Hydroxyoctadecanoyl-[acyl-carrier protein] <=> (2E)-Octadecenoyl-[acp] + H2O (R07764, EC 2.3.1.-, 4.2.1.-). Catalysed by 3-hydroxyacyl-[acyl-carrier-protein] dehydratase: fabZ.
(2E)-Octadecenoyl-[acp] <=> Octadecanoyl-[acyl-carrier protein]. (2E)-Octadecenoyl-[acp] + NADH + H+ <=> Octadecanoyl-[acyl-carrier protein] + NAD+ (R07765, EC 1.3.1.9). Catalysed by enoyl-[acyl-carrier protein] reductase I: fabI.
Long-chain fatty acid => Long-chain acyl-CoA. ATP + Long-chain fatty acid + CoA <=> AMP + Diphosphate + Long-chain acyl-CoA (R00390, EC 6.2.1.3). Catalysed by long-chain-fatty-acid---CoA ligase: SLUG_16650.

Other genes on the map:
acpP (SLUG_16710): acyl carrier protein [K02078]

Compounds on the reference map, across all species:
Acetyl-CoA; Malonyl-CoA; Palmitoyl-CoA; Acyl-[acyl-carrier protein]; Acyl-carrier protein; Hexadecanoic acid; Malonate; Long-chain fatty acid; 3-Oxoacyl-[acyl-carrier protein]; trans-2,3-Dehydroacyl-[acyl-carrier protein]; (9Z)-Octadecenoic acid; Oleoyl-[acyl-carrier protein]; Malonyl-[acyl-carrier protein]; (3R)-3-Hydroxyacyl-[acyl-carrier protein]; Octadecanoic acid; Decanoic acid; Dodecanoic acid; Long-chain acyl-CoA; Acetyl-[acyl-carrier protein]; Octadecanoyl-[acyl-carrier protein]; cis-Dec-3-enoyl-[acp]; But-2-enoyl-[acyl-carrier protein]; (3R)-3-Hydroxybutanoyl-[acyl-carrier protein]; (3R)-3-Hydroxydecanoyl-[acyl-carrier protein]; (3R)-3-Hydroxyoctanoyl-[acyl-carrier protein]; (3R)-3-Hydroxypalmitoyl-[acyl-carrier protein]; (3R)-3-Hydroxytetradecanoyl-[acyl-carrier protein]; Dodecanoyl-[acyl-carrier protein]; Acetoacetyl-[acp]; Butyryl-[acp]; 3-Oxohexanoyl-[acp]; (3R)-3-Hydroxyhexanoyl-[acyl-carrier protein]; trans-Hex-2-enoyl-[acp]; Hexanoyl-[acp]; 3-Oxooctanoyl-[acp]; trans-Oct-2-enoyl-[acp]; Octanoyl-[acp]; 3-Oxodecanoyl-[acp]; trans-Dec-2-enoyl-[acp]; Decanoyl-[acp]; 3-Oxododecanoyl-[acp]; (3R)-3-Hydroxydodecanoyl-[acyl-carrier protein]; trans-Dodec-2-enoyl-[acp]; 3-Oxotetradecanoyl-[acp]; trans-Tetradec-2-enoyl-[acp]; Tetradecanoyl-[acp]; 3-Oxohexadecanoyl-[acp]; trans-Hexadec-2-enoyl-[acp]; Hexadecanoyl-[acp]; Octanoic acid; Tetradecanoic acid; (9Z)-Hexadecenoic acid; 3-Oxostearoyl-[acp]; (3R)-3-Hydroxyoctadecanoyl-[acyl-carrier protein]; (2E)-Octadecenoyl-[acp]; Hexadecenoyl-[acyl-carrier protein]; Long-chain acyl-[acyl-carrier protein]; n-7 Unsaturated acyl-[acyl-carrier protein]

This pathway is Fatty acid biosynthesis - Staphylococcus lugdunensis N920143.
KEGG pathway sln00061
Class: Metabolism > Lipid metabolism

Modules complete in this genome:
beta-Oxidation, acyl-CoA synthesis (M00086)
Fatty acid biosynthesis, initiation (M00082)
Fatty acid biosynthesis, elongation (M00083)

Related pathways:
Citrate cycle (TCA cycle); Fatty acid degradation; Mycolic acid biosynthesis; beta-Alanine metabolism; Glycerolipid metabolism; Glycerophospholipid metabolism; Pyruvate metabolism; Lipoic acid metabolism
